Metabolic pathways - Cellulomonas fengjieae (part 5 of 6)
KEGG pathway cfen01100
Organism: Cellulomonas fengjieae (Prokaryotes > Bacteria > Actinomycetota > Cellulomonas)
Derived from the reference map by orthology, which does not show that the pathway is active here.

[Further reactions]
D-Fructose 6-phosphate <=> D-Fructose 1,6-bisphosphate. Diphosphate + D-Fructose 6-phosphate <=> Orthophosphate + D-Fructose 1,6-bisphosphate (R00764, EC 2.7.1.90). Catalysed by diphosphate-dependent phosphofructokinase: KG102_10265; ATP-dependent phosphofructokinase / diphosphate-dependent phosphofructokinase: KG102_08405.
GTP <=> Guanosine 3'-diphosphate 5'-triphosphate. ATP + GTP <=> AMP + Guanosine 3'-diphosphate 5'-triphosphate (R00429, EC 2.7.6.5). Catalysed by GTP diphosphokinase / guanosine-3',5'-bis(diphosphate) 3'-diphosphatase: KG102_09535.
Guanosine 3'-diphosphate 5'-triphosphate <=> Guanosine 3',5'-bis(diphosphate). Guanosine 3'-diphosphate 5'-triphosphate + H2O <=> Guanosine 3',5'-bis(diphosphate) + Orthophosphate (R03409, EC 3.6.1.11, 3.6.1.40). Catalysed by exopolyphosphatase / guanosine-5'-triphosphate,3'-diphosphate pyrophosphatase: KG102_03155.
Guanosine 3',5'-bis(diphosphate) <=> GDP. Guanosine 3',5'-bis(diphosphate) + H2O <=> GDP + Diphosphate (R00336, EC 3.1.7.2). Catalysed by GTP diphosphokinase / guanosine-3',5'-bis(diphosphate) 3'-diphosphatase: KG102_09535.
GDP <=> GTP. GTP + Pyruvate <=> GDP + Phosphoenolpyruvate (R00430, EC 2.7.1.40). Catalysed by pyruvate kinase: pyk.
Guanine <=> GMP. GMP + Diphosphate <=> Guanine + 5-Phospho-alpha-D-ribose 1-diphosphate (R01229, EC 2.4.2.8). Catalysed by hypoxanthine phosphoribosyltransferase: hpt (KG102_01725).
Xanthine <=> Xanthosine 5'-phosphate. Xanthosine 5'-phosphate + Diphosphate <=> Xanthine + 5-Phospho-alpha-D-ribose 1-diphosphate (R02142, EC 2.4.2.8). Catalysed by hypoxanthine phosphoribosyltransferase: hpt.
Xanthosine 5'-phosphate <=> Xanthosine. Xanthosine 5'-phosphate + H2O <=> Xanthosine + Orthophosphate (R02719, EC 3.1.3.5). Catalysed by 5'-nucleotidase: KG102_14995.
Xanthosine <=> Xanthine. Xanthosine + Orthophosphate <=> Xanthine + alpha-D-Ribose 1-phosphate (R02297, EC 2.4.2.1). Catalysed by purine-nucleoside phosphorylase: KG102_03750.
dGTP <=> dGMP. dGTP + H2O <=> dGMP + Diphosphate (R01855, EC 3.6.1.-). Catalysed by XTP/dITP diphosphohydrolase: rdgB (KG102_05705).
dGTP <=> Deoxyguanosine. dGTP + H2O <=> Deoxyguanosine + Triphosphate (R01856, EC 3.1.5.1). Catalysed by dGTPase: KG102_11010.
Deoxyguanosine <=> dGMP. dGMP + H2O <=> Deoxyguanosine + Orthophosphate (R01968, EC 3.1.3.5). Catalysed by 5'-nucleotidase: KG102_14995.
Deoxyguanosine <=> Guanine. Deoxyguanosine + Orthophosphate <=> Guanine + 2-Deoxy-D-ribose 1-phosphate (R01969, EC 2.4.2.1). Catalysed by purine-nucleoside phosphorylase: KG102_03750.
GTP <=> dGTP. GTP + Formate <=> dGTP + CO2 + H2O (R11633, EC 1.1.98.6). Catalysed by ribonucleoside-triphosphate reductase (formate): nrdD (KG102_08125).
Dihydrofolate <=> Folate. Dihydrofolate + NAD+ <=> Folate + NADH + H+ (R02235, EC 1.5.1.3). Catalysed by dihydrofolate reductase: KG102_06770.
Folate <=> Tetrahydrofolate. Tetrahydrofolate + 2 NAD+ <=> Folate + 2 NADH + 2 H+ (R00937, EC 1.5.1.3). Catalysed by dihydrofolate reductase: KG102_06770.
Tetrahydrofolate <=> 10-Formyltetrahydrofolate. 10-Formyltetrahydrofolate + H2O <=> Formate + Tetrahydrofolate (R00944, EC 3.5.1.10). Catalysed by formyltetrahydrofolate deformylase: purU (KG102_12800).
Tetrahydrofolate <=> 10-Formyltetrahydrofolate. L-Methionyl-tRNA + 10-Formyltetrahydrofolate <=> Tetrahydrofolate + N-Formylmethionyl-tRNA (R03940, EC 2.1.2.9). Catalysed by methionyl-tRNA formyltransferase: fmt (KG102_09185).
Tetrahydrofolate <=> 5,10-Methenyltetrahydrofolate. 5'-Phosphoribosylglycinamide + 5,10-Methenyltetrahydrofolate + H2O <=> 5'-Phosphoribosyl-N-formylglycinamide + Tetrahydrofolate (R04326, EC 2.1.2.2). Catalysed by phosphoribosylglycinamide formyltransferase 1: KG102_12870.
Folate <=> Tetrahydrofolate. Tetrahydrofolate + 2 NADP+ <=> Folate + 2 NADPH + 2 H+ (R00940, EC 1.5.1.3). Catalysed by dihydrofolate reductase: KG102_06770.
Dihydrofolate <=> Folate. Dihydrofolate + NADP+ <=> Folate + NADPH + H+ (R02236, EC 1.5.1.3). Catalysed by dihydrofolate reductase: KG102_06770.
L-Methionine <=> Methanethiol. O-Acetyl-L-homoserine + Methanethiol <=> L-Methionine + Acetate (R00651, EC 2.5.1.49). Catalysed by O-acetylhomoserine (thiol)-lyase: KG102_01690, KG102_05945.
Thiosulfate <=> Sulfite. Thiosulfate + Cyanide ion <=> Sulfite + Thiocyanate (R01931, EC 2.8.1.1). Catalysed by thiosulfate/3-mercaptopyruvate sulfurtransferase: KG102_13175.
Adenylyl sulfate <=> P1,P4-Bis(5'-adenosyl)tetraphosphate. Adenylyl sulfate + ATP <=> Sulfate + P1,P4-Bis(5'-adenosyl)tetraphosphate (R01618, EC 2.7.7.53). Catalysed by ATP adenylyltransferase: KG102_09615.
Adenosine <=> Adenine. Adenosine + Orthophosphate <=> Adenine + alpha-D-Ribose 1-phosphate (R01561, EC 2.4.2.1). Catalysed by purine-nucleoside phosphorylase: KG102_03750; purine-nucleoside/S-methyl-5'-thioadenosine phosphorylase / adenosine deaminase: pgeF.
AMP <=> Adenine. AMP + Diphosphate <=> Adenine + 5-Phospho-alpha-D-ribose 1-diphosphate (R00190, EC 2.4.2.7). Catalysed by adenine phosphoribosyltransferase: KG102_09540.
P1,P4-Bis(5'-adenosyl)tetraphosphate <=> ADP. ADP + ATP <=> Orthophosphate + P1,P4-Bis(5'-adenosyl)tetraphosphate (R00126, EC 2.7.7.53). Catalysed by ATP adenylyltransferase: KG102_09615.
dATP <=> dADP. dATP + Pyruvate <=> dADP + Phosphoenolpyruvate (R01138, EC 2.7.1.40). Catalysed by pyruvate kinase: pyk.
dADP <=> dAMP. ATP + dAMP <=> ADP + dADP (R01547, EC 2.7.4.3). Catalysed by adenylate kinase: KG102_13335.
dAMP <=> Deoxyadenosine. dAMP + H2O <=> Deoxyadenosine + Orthophosphate (R02088, EC 3.1.3.5). Catalysed by 5'-nucleotidase: KG102_14995.
Deoxyadenosine <=> Deoxyinosine. Deoxyadenosine + H2O <=> Deoxyinosine + Ammonia (R02556, EC 3.5.4.4). Catalysed by adenosine deaminase: KG102_03715, KG102_13565.
Deoxyadenosine <=> Adenine. Deoxyadenosine + Orthophosphate <=> Adenine + 2-Deoxy-D-ribose 1-phosphate (R02557, EC 2.4.2.1). Catalysed by purine-nucleoside phosphorylase: KG102_03750.
ATP <=> dATP. ATP + Formate <=> dATP + CO2 + H2O (R11634, EC 1.1.98.6). Catalysed by ribonucleoside-triphosphate reductase (formate): nrdD.
Methanesulfonic acid <=> Sulfite. Methanesulfonic acid + Reduced FMN + Oxygen <=> FMN + Sulfite + H2O + Formaldehyde (R10206, EC 1.14.14.34, 1.14.14.5). Catalysed by FMN reductase: KG102_14295.
1-(5'-Phosphoribosyl)-5-amino-4-imidazolecarboxamide <=> 5-Amino-4-imidazolecarboxyamide. 1-(5'-Phosphoribosyl)-5-amino-4-imidazolecarboxamide + Diphosphate <=> 5-Amino-4-imidazolecarboxyamide + 5-Phospho-alpha-D-ribose 1-diphosphate (R04378, EC 2.4.2.7). Catalysed by adenine phosphoribosyltransferase: KG102_09540.
Hypoxanthine <=> Deoxyinosine. Deoxyinosine + Orthophosphate <=> Hypoxanthine + 2-Deoxy-D-ribose 1-phosphate (R02748, EC 2.4.2.1). Catalysed by purine-nucleoside phosphorylase: KG102_03750.
IMP <=> Hypoxanthine. IMP + Diphosphate <=> Hypoxanthine + 5-Phospho-alpha-D-ribose 1-diphosphate (R01132, EC 2.4.2.8). Catalysed by hypoxanthine phosphoribosyltransferase: hpt.
IMP <=> GMP. IMP + Ammonia + NADP+ <=> GMP + NADPH + H+ (R01134, EC 1.7.1.7). Catalysed by GMP reductase: KG102_10045.
Dimethylallyl diphosphate <=> tRNA containing 6-isopentenyladenosine. Dimethylallyl diphosphate + tRNA adenine <=> Diphosphate + tRNA containing 6-isopentenyladenosine (R01122, EC 2.5.1.75). Catalysed by tRNA dimethylallyltransferase: miaA (KG102_06920).
3-Methyl-2-oxobutanoic acid <=> L-Valine. L-Valine + Pyruvate <=> 3-Methyl-2-oxobutanoic acid + L-Alanine (R01215, EC 2.6.1.66). Catalysed by alanine-synthesizing transaminase: KG102_02095.
3-Methyl-2-oxobutanoic acid <=> [Dihydrolipoyllysine-residue (2-methylpropanoyl)transferase] S-(2-methylpropanoyl)dihydrolipoyllysine. 3-Methyl-2-oxobutanoic acid + Enzyme N6-(lipoyl)lysine <=> [Dihydrolipoyllysine-residue (2-methylpropanoyl)transferase] S-(2-methylpropanoyl)dihydrolipoyllysine + CO2 (R01701, EC 1.2.4.4). Catalysed by 2-oxoisovalerate dehydrogenase E1 component subunit alpha: pdhA; 2-oxoisovalerate dehydrogenase E1 component subunit beta: KG102_05140, KG102_17285.
2-Oxobutanoate <=> Propanoyl-CoA. 2-Oxobutanoate + CoA <=> Propanoyl-CoA + Formate (R06987, EC 2.3.1.54). Catalysed by formate C-acetyltransferase: pflB.
2-Oxobutanoate <=> 2-(alpha-Hydroxypropyl)thiamine diphosphate. 2-Oxobutanoate + Thiamin diphosphate <=> 2-(alpha-Hydroxypropyl)thiamine diphosphate + CO2 (R10996, EC 1.2.4.4). Catalysed by 2-oxoisovalerate dehydrogenase E1 component subunit alpha: pdhA; 2-oxoisovalerate dehydrogenase E1 component subunit beta: KG102_05140, KG102_17285.
2-(alpha-Hydroxypropyl)thiamine diphosphate <=> Enzyme N6-(S-propyldihydrolipoyl)lysine. 2-(alpha-Hydroxypropyl)thiamine diphosphate + Enzyme N6-(lipoyl)lysine <=> Enzyme N6-(S-propyldihydrolipoyl)lysine + Thiamin diphosphate (R10997, EC 1.2.4.4). Catalysed by 2-oxoisovalerate dehydrogenase E1 component subunit alpha: pdhA; 2-oxoisovalerate dehydrogenase E1 component subunit beta: KG102_05140, KG102_17285.
(S)-3-Methyl-2-oxopentanoic acid <=> [Dihydrolipoyllysine-residue (2-methylpropanoyl)transferase] S-(2-methylbutanoyl)dihydrolipoyllysine. (S)-3-Methyl-2-oxopentanoic acid + Enzyme N6-(lipoyl)lysine <=> [Dihydrolipoyllysine-residue (2-methylpropanoyl)transferase] S-(2-methylbutanoyl)dihydrolipoyllysine + CO2 (R04225, EC 1.2.4.4). Catalysed by 2-oxoisovalerate dehydrogenase E1 component subunit alpha: pdhA; 2-oxoisovalerate dehydrogenase E1 component subunit beta: KG102_05140, KG102_17285.
(S)-2-Methylbutanoyl-CoA <=> [Dihydrolipoyllysine-residue (2-methylpropanoyl)transferase] S-(2-methylbutanoyl)dihydrolipoyllysine. (S)-2-Methylbutanoyl-CoA + Enzyme N6-(dihydrolipoyl)lysine <=> CoA + [Dihydrolipoyllysine-residue (2-methylpropanoyl)transferase] S-(2-methylbutanoyl)dihydrolipoyllysine (R03174, EC 2.3.1.168). Catalysed by 2-oxoisovalerate dehydrogenase E2 component (dihydrolipoyl transacylase): KG102_05145, KG102_17280.
alpha-D-Glucose <=> D-Fructose (R00878, EC 5.3.1.5). Catalysed by xylose isomerase: xylA (KG102_01825).
D-Fructose <=> D-Fructose 6-phosphate. ATP + D-Fructose <=> ADP + D-Fructose 6-phosphate (R00760, EC 2.7.1.4). Catalysed by fructokinase: KG102_03375, KG102_03885.
D-Fructose 1-phosphate <=> Glycerone phosphate. D-Fructose 1-phosphate <=> Glycerone phosphate + D-Glyceraldehyde (R02568, EC 4.1.2.13). Catalysed by fructose-bisphosphate aldolase, class II: KG102_00795, fbaA.
beta-D-Glucose <=> beta-D-Glucose 6-phosphate. ATP + beta-D-Glucose <=> ADP + beta-D-Glucose 6-phosphate (R01600, EC 2.7.1.2). Catalysed by glucokinase: KG102_10280.
beta-D-Glucose <=> beta-D-Glucose 6-phosphate. Polyphosphate + beta-D-Glucose <=> Polyphosphate + beta-D-Glucose 6-phosphate (R02187, EC 2.7.1.63). Catalysed by polyphosphate glucokinase: KG102_10800, KG102_13285.
alpha-D-Glucose <=> Dextrin. Dextrin + H2O <=> D-Glucose + Dextrin (R01791, EC 3.2.1.10). Catalysed by oligo-1,6-glucosidase: KG102_04475.
alpha-D-Glucose 6-phosphate <=> alpha-D-Glucose. Protein N(pi)-phospho-L-histidine + D-Glucose <=> Protein histidine + alpha-D-Glucose 6-phosphate (R02738, EC 2.7.1.199). Catalysed by sugar PTS system EIIA component: KG102_01020.
CTP <=> CMP. CTP + H2O <=> CMP + Diphosphate (R00515, EC 3.6.1.-). Catalysed by nucleoside triphosphate pyrophosphatase: maf (KG102_03785).
CMP <=> Cytidine. CMP + H2O <=> Cytidine + Orthophosphate (R00511, EC 3.1.3.5). Catalysed by 5'-nucleotidase: KG102_14995.
Cytidine <=> Uridine. Cytidine + H2O <=> Uridine + Ammonia (R01878, EC 3.5.4.5). Catalysed by cytidine deaminase: KG102_03700.
CDP <=> CMP. ATP + CMP <=> ADP + CDP (R00512, EC 2.7.4.25). Catalysed by CMP/dCMP kinase: cmk (KG102_08580).
dCTP <=> dCMP. dCTP + H2O <=> dCMP + Diphosphate (R01668, EC 3.6.1.12). Catalysed by dCTP diphosphatase: KG102_00640.
dCTP <=> dUTP. dCTP + H2O <=> dUTP + Ammonia (R02325, EC 3.5.4.13). Catalysed by dCTP deaminase: KG102_17035.
dUDP <=> dUMP. ATP + dUMP <=> ADP + dUDP (R02098, EC 2.7.4.9). Catalysed by dTMP kinase: tmk.
dUTP <=> UTP. UTP + Formate <=> dUTP + CO2 + H2O (R11635, EC 1.1.98.6). Catalysed by ribonucleoside-triphosphate reductase (formate): nrdD.
CTP <=> dCTP. CTP + Formate <=> dCTP + CO2 + H2O (R11636, EC 1.1.98.6). Catalysed by ribonucleoside-triphosphate reductase (formate): nrdD.
L-Serine <=> L-Cysteine. L-Serine + Hydrogen sulfide <=> L-Cysteine + H2O (R00891, EC 4.2.1.22). Catalysed by cystathionine beta-synthase: KG102_03215.
L-Serine <=> 5,10-Methylenetetrahydromethanopterin. L-Serine + 5,6,7,8-Tetrahydromethanopterin <=> 5,10-Methylenetetrahydromethanopterin + Glycine + H2O (R09099, EC 2.1.2.1). Catalysed by glycine hydroxymethyltransferase: KG102_12790.
Chitin <=> N-Acetyl-D-glucosamine. Chitin + H2O <=> N-Acetyl-D-glucosamine + Chitin (R01206, EC 3.2.1.14). Catalysed by chitinase: KG102_14350.
Chitin <=> Chitobiose. Chitin + H2O <=> Chitobiose + Chitin (R02334, EC 3.2.1.14). Catalysed by chitinase: KG102_14350.
Chitobiose <=> N-Acetyl-D-glucosamine. Chitobiose + H2O <=> 2 N-Acetyl-D-glucosamine (R00022, EC 3.2.1.52). Catalysed by beta-N-acetylhexosaminidase: KG102_18280; hexosaminidase: KG102_02900.
Uroporphyrinogen I <=> Coproporphyrinogen I. Uroporphyrinogen I <=> Coproporphyrinogen I + 4 CO2 (R04972, EC 4.1.1.37). Catalysed by uroporphyrinogen decarboxylase: hemE.
Protoporphyrin <=> Magnesium protoporphyrin. ATP + Protoporphyrin + Magnesium cation + H2O <=> ADP + Orthophosphate + Magnesium protoporphyrin + 2 H+ (R03877, EC 6.6.1.1). Catalysed by magnesium chelatase subunit I: KG102_05030.
Heme <=> Heme O. Heme + H2O + trans,trans-Farnesyl diphosphate <=> Heme O + Diphosphate (R07411, EC 2.5.1.141). Catalysed by heme o synthase: KG102_08545.
Heme O <=> Heme A. Heme O + H2O + 2 Acceptor <=> Heme A + 2 Reduced acceptor (R07412, EC 1.17.99.9). Catalysed by heme a synthase: KG102_07450.
Heme <=> Biliverdin. Heme + 6 Reduced ferredoxin + 3 Oxygen + 6 H+ <=> Biliverdin + Fe2+ + CO + 6 Oxidized ferredoxin + 3 H2O (R11579, EC 1.14.15.20). Catalysed by heme oxygenase (biliverdin-producing, ferredoxin): KG102_17180.
Hydroxyproline <=> L-1-Pyrroline-3-hydroxy-5-carboxylate. Hydroxyproline + NAD+ <=> L-1-Pyrroline-3-hydroxy-5-carboxylate + NADH + H+ (R03291, EC 1.5.1.2). Catalysed by pyrroline-5-carboxylate reductase: KG102_14020.
Hydroxyproline <=> L-1-Pyrroline-3-hydroxy-5-carboxylate. Hydroxyproline + NADP+ <=> L-1-Pyrroline-3-hydroxy-5-carboxylate + NADPH + H+ (R03293, EC 1.5.1.2). Catalysed by pyrroline-5-carboxylate reductase: KG102_14020.
alpha-D-Ribose 1-phosphate <=> D-Ribose 5-phosphate (R01057, EC 5.4.2.2). Catalysed by phosphoglucomutase: pgm.
UMP <=> UTP. UTP + H2O <=> UMP + Diphosphate (R00662, EC 3.6.1.-). Catalysed by nucleoside triphosphate pyrophosphatase: maf.
UMP <=> Uridine. UMP + H2O <=> Uridine + Orthophosphate (R00963, EC 3.1.3.5). Catalysed by 5'-nucleotidase: KG102_14995.
UMP <=> Uracil. UMP + Diphosphate <=> Uracil + 5-Phospho-alpha-D-ribose 1-diphosphate (R00966, EC 2.4.2.9). Catalysed by uracil phosphoribosyltransferase: upp (KG102_16010); pyrimidine operon attenuation protein / uracil phosphoribosyltransferase: pyrR (KG102_09255).
Thiamin diphosphate <=> Thiamin monophosphate. Thiamin diphosphate + H2O <=> Thiamin monophosphate + Orthophosphate (R00615, EC 3.6.1.-). Catalysed by ribosome biogenesis GTPase / thiamine phosphate phosphatase: rsgA.
Thiamin diphosphate <=> Thiamin triphosphate. Thiamin diphosphate + ADP <=> Thiamin triphosphate + AMP (R11319, EC 2.7.4.3). Catalysed by adenylate kinase: KG102_13335.
Inositol 1-phosphate <=> myo-Inositol. Inositol 1-phosphate + H2O <=> myo-Inositol + Orthophosphate (R01185, EC 3.1.3.25). Catalysed by myo-inositol-1(or 4)-monophosphatase: KG102_10155.
1-Phosphatidyl-D-myo-inositol <=> Phosphatidyl-myo-inositol monomannoside. GDP-D-mannose + 1-Phosphatidyl-D-myo-inositol <=> GDP + Phosphatidyl-myo-inositol monomannoside (R12038, EC 2.4.1.345). Catalysed by phosphatidyl-myo-inositol alpha-mannosyltransferase: KG102_09600.
Menaquinone <=> Menaquinol. Menaquinone + H+ + NADH <=> Menaquinol + NAD+ (R02964, EC 1.6.5.2). Catalysed by NAD(P)H dehydrogenase (quinone): KG102_00680.
2-Polyprenyl-6-methoxy-1,4-benzoquinone <=> 2-Polyprenyl-3-methyl-6-methoxy-1,4-benzoquinone. 2-Polyprenyl-6-methoxy-1,4-benzoquinone + S-Adenosyl-L-methionine <=> 2-Polyprenyl-3-methyl-6-methoxy-1,4-benzoquinone + S-Adenosyl-L-homocysteine (R08774). Catalysed by demethylmenaquinone methyltransferase / 2-methoxy-6-polyprenyl-1,4-benzoquinol methylase: KG102_13765.
Links Ubiquinol and Ubiquinone. 2 Ubiquinol + Oxygen + 4 H+ <=> 2 Ubiquinone + 2 H2O + 4 H+ (R11325, EC 7.1.1.7). Catalysed by cytochrome bd ubiquinol oxidase subunit I: KG102_02920, KG102_11520; cytochrome bd ubiquinol oxidase subunit II: cydB (KG102_11525).
meso-2,6-Diaminoheptanedioate <=> UDP-N-acetylmuramoyl-L-alanyl-gamma-D-glutamyl-meso-2,6-diaminopimelate. ATP + UDP-N-acetylmuramoyl-L-alanyl-D-glutamate + meso-2,6-Diaminoheptanedioate <=> ADP + Orthophosphate + UDP-N-acetylmuramoyl-L-alanyl-gamma-D-glutamyl-meso-2,6-diaminopimelate (R02788, EC 6.3.2.13). Catalysed by UDP-N-acetylmuramoyl-L-alanyl-D-glutamate--2,6-diaminopimelate ligase: KG102_07075.
UDP-N-acetylmuramoyl-L-alanyl-gamma-D-glutamyl-meso-2,6-diaminopimelate <=> UDP-N-acetylmuramoyl-L-alanyl-D-glutamyl-6-carboxy-L-lysyl-D-alanyl-D-alanine. ATP + UDP-N-acetylmuramoyl-L-alanyl-gamma-D-glutamyl-meso-2,6-diaminopimelate + D-Alanyl-D-alanine <=> ADP + Orthophosphate + UDP-N-acetylmuramoyl-L-alanyl-D-glutamyl-6-carboxy-L-lysyl-D-alanyl-D-alanine (R04617, EC 6.3.2.10). Catalysed by UDP-N-acetylmuramoyl-tripeptide--D-alanyl-D-alanine ligase: KG102_07080.
UDP-N-acetylmuramoyl-L-alanyl-D-glutamyl-6-carboxy-L-lysyl-D-alanyl-D-alanine <=> Undecaprenyl-diphospho-N-acetylmuramoyl-L-alanyl-D-glutamyl-meso-2,6-diaminopimeloyl-D-alanyl-D-alanine. UDP-N-acetylmuramoyl-L-alanyl-D-glutamyl-6-carboxy-L-lysyl-D-alanyl-D-alanine + di-trans,poly-cis-Undecaprenyl phosphate <=> UMP + Undecaprenyl-diphospho-N-acetylmuramoyl-L-alanyl-D-glutamyl-meso-2,6-diaminopimeloyl-D-alanyl-D-alanine (R05630, EC 2.7.8.13). Catalysed by phospho-N-acetylmuramoyl-pentapeptide-transferase: mraY (KG102_07085).
Undecaprenyl-diphospho-N-acetylmuramoyl-L-alanyl-D-glutamyl-meso-2,6-diaminopimeloyl-D-alanyl-D-alanine <=> Undecaprenyl-diphospho-N-acetylmuramoyl-(N-acetylglucosamine)-L-alanyl-D-glutamyl-meso-2,6-diaminopimeloyl-D-alanyl-D-alanine. Undecaprenyl-diphospho-N-acetylmuramoyl-L-alanyl-D-glutamyl-meso-2,6-diaminopimeloyl-D-alanyl-D-alanine + UDP-N-acetyl-alpha-D-glucosamine <=> Undecaprenyl-diphospho-N-acetylmuramoyl-(N-acetylglucosamine)-L-alanyl-D-glutamyl-meso-2,6-diaminopimeloyl-D-alanyl-D-alanine + UDP (R05032, EC 2.4.1.227). Catalysed by UDP-N-acetylglucosamine--N-acetylmuramyl-(pentapeptide) pyrophosphoryl-undecaprenol N-acetylglucosamine transferase: murG (KG102_07100).
Sucrose <=> D-Glucose + D-Fructose. Sucrose + H2O <=> D-Fructose + D-Glucose (R00801, EC 3.2.1.10, 3.2.1.20). Catalysed by oligo-1,6-glucosidase: KG102_04475; alpha-glucosidase: KG102_11040.
Sucrose <=> D-Glucose 1-phosphate. Sucrose + Orthophosphate <=> D-Fructose + D-Glucose 1-phosphate (R00803, EC 2.4.1.7). Catalysed by sucrose phosphorylase: KG102_01140.
UDP-glucose <=> alpha,alpha'-Trehalose 6-phosphate. UDP-glucose + alpha-D-Glucose 6-phosphate <=> UDP + alpha,alpha'-Trehalose 6-phosphate (R02737, EC 2.4.1.15). Catalysed by trehalose 6-phosphate synthase: KG102_01995.
alpha,alpha'-Trehalose 6-phosphate <=> alpha,alpha-Trehalose. alpha,alpha'-Trehalose 6-phosphate + H2O <=> alpha,alpha-Trehalose + Orthophosphate (R02778, EC 3.1.3.12). Catalysed by trehalose 6-phosphate phosphatase: otsB (KG102_01990).
Cellulose <=> Cellobiose. Cellulose + H2O <=> Cellulose + Cellobiose (R02886, EC 3.2.1.91). Catalysed by cellulose 1,4-beta-cellobiosidase: KG102_08945.
Cellobiose <=> D-Glucose. Cellobiose + H2O <=> 2 D-Glucose (R00306, EC 3.2.1.21). Catalysed by beta-glucosidase: KG102_01275, KG102_12515, KG102_17820; beta-glucosidase: KG102_04030.
Cellobiose <=> D-Glucose 1-phosphate. Cellobiose + Orthophosphate <=> D-Glucose 1-phosphate + D-Glucose (R00952, EC 2.4.1.20). Catalysed by cellobiose phosphorylase: KG102_17055.
Cellulose <=> Cellodextrin. Cellulose + H2O <=> Cellulose + Cellodextrin (R11307, EC 3.2.1.4). Catalysed by endoglucanase: KG102_00115, KG102_06675, KG102_16265, KG102_16355, KG102_16440, KG102_16665.
Cellodextrin <=> Cellobiose. Cellodextrin + (n-2) H2O <=> (n-2) D-Glucose + Cellobiose (R02887, EC 3.2.1.21). Catalysed by beta-glucosidase: KG102_01275, KG102_12515, KG102_17820; beta-glucosidase: KG102_04030.
Cellodextrin <=> Cellobiose (R11308, EC 3.2.1.4, 3.2.1.91). Catalysed by endoglucanase: KG102_00115, KG102_06675, KG102_16265, KG102_16355, KG102_16440, KG102_16665; cellulose 1,4-beta-cellobiosidase: KG102_08945.
beta-D-Glucoside <=> D-Glucose. beta-D-Glucoside + H2O <=> D-Glucose + ROH (R03527, EC 3.2.1.21). Catalysed by beta-glucosidase: KG102_01275, KG102_12515, KG102_17820; beta-glucosidase: KG102_04030.
D-Glucuronolactone <=> D-Glucarate. D-Glucuronolactone + NAD+ + 2 H2O <=> D-Glucarate + NADH + H+ (R02957, EC 1.2.1.3). Catalysed by aldehyde dehydrogenase (NAD+): KG102_03725.
L-Xylulose <=> L-Xylulose 1-phosphate. ATP + L-Xylulose <=> ADP + L-Xylulose 1-phosphate (R01902, EC 2.7.1.5). Catalysed by rhamnulokinase: KG102_15195.
L-Arabinose <=> L-Ribulose (R01761, EC 5.3.1.4). Catalysed by L-arabinose isomerase: araA (KG102_13995).
O-Succinyl-L-homoserine <=> 2-Oxobutanoate. O-Succinyl-L-homoserine + H2O <=> 2-Oxobutanoate + Succinate + Ammonia (R00999, EC 2.5.1.48). Catalysed by cystathionine gamma-synthase: KG102_03270, KG102_11645.
O-Succinyl-L-homoserine <=> L-Homocysteine. O-Succinyl-L-homoserine + Hydrogen sulfide <=> L-Homocysteine + Succinate (R01288, EC 2.5.1.48, 2.5.1.-). Catalysed by cystathionine gamma-synthase: KG102_03270, KG102_11645; O-succinylhomoserine sulfhydrylase: KG102_14810.
Indole-3-acetaldehyde <=> Indole-3-acetate. Indole-3-acetaldehyde + NAD+ + H2O <=> Indole-3-acetate + NADH + H+ (R02678, EC 1.2.1.3). Catalysed by aldehyde dehydrogenase (NAD+): KG102_03725.
3-Hydroxyanthranilate <=> Cinnavalininate. 2 3-Hydroxyanthranilate + 4 Oxygen <=> Cinnavalininate + 2 Superoxide + 2 Hydrogen peroxide + 2 H+ (R02670, EC 1.11.1.6). Catalysed by catalase: KG102_07250.
Nicotinate D-ribonucleotide <=> Nicotinate. Nicotinate D-ribonucleotide + Diphosphate + ADP + Orthophosphate <=> Nicotinate + 5-Phospho-alpha-D-ribose 1-diphosphate + ATP + H2O + H+ (R01724, EC 6.3.4.21). Catalysed by nicotinate phosphoribosyltransferase: KG102_05675.
Nicotinate <=> Nicotinamide. Nicotinamide + H2O <=> Nicotinate + Ammonia (R01268, EC 3.5.1.19). Catalysed by nicotinamidase/pyrazinamidase: KG102_13625.
Nicotinate D-ribonucleotide <=> Deamino-NAD+. Deamino-NAD+ + H2O <=> AMP + Nicotinate D-ribonucleotide (R03004, EC 3.6.1.22). Catalysed by NAD+ diphosphatase: nudC (KG102_12615).
Nicotinate D-ribonucleotide <=> Nicotinate D-ribonucleoside. Nicotinate D-ribonucleotide + H2O <=> Nicotinate D-ribonucleoside + Orthophosphate (R03346, EC 3.1.3.5). Catalysed by 5'-nucleotidase: KG102_14995.
Nicotinate D-ribonucleoside <=> Nicotinate. Nicotinate D-ribonucleoside + Orthophosphate <=> Nicotinate + alpha-D-Ribose 1-phosphate + H+ (R02295, EC 2.4.2.1). Catalysed by purine-nucleoside phosphorylase: KG102_03750.
NAD+ <=> NADP+. ATP + NAD+ <=> ADP + NADP+ (R00104, EC 2.7.1.23). Catalysed by NAD+ kinase: KG102_07400.
NAD+ <=> NADP+. NADPH + NAD+ + H+ <=> NADP+ + NADH + H+ (R13176, EC 7.1.1.1). Catalysed by proton-translocating NAD(P)+ transhydrogenase subunit alpha: KG102_03130; proton-translocating NAD(P)+ transhydrogenase subunit beta: pntB (KG102_03135).
dGDP <=> dGTP. dGTP + Pyruvate <=> dGDP + Phosphoenolpyruvate (R01858, EC 2.7.1.40). Catalysed by pyruvate kinase: pyk.
dGDP <=> dGMP. ATP + dGMP <=> ADP + dGDP (R02090, EC 2.7.4.8). Catalysed by guanylate kinase: gmk.
dCDP <=> dCMP. ATP + dCMP <=> ADP + dCDP (R01665, EC 2.7.4.25). Catalysed by CMP/dCMP kinase: cmk.
dCDP <=> dCMP. dCDP + H2O <=> dCMP + Orthophosphate (R01667, EC 3.6.1.12). Catalysed by dCTP diphosphatase: KG102_00640.
Links Enzyme N6-(lipoyl)lysine + 4-Methyl-2-oxopentanoate and [Dihydrolipoyllysine-residue (2-methylpropanoyl)transferase] S-(3-methylbutanoyl)dihydrolipoyllysine. 4-Methyl-2-oxopentanoate + Enzyme N6-(lipoyl)lysine <=> [Dihydrolipoyllysine-residue (2-methylpropanoyl)transferase] S-(3-methylbutanoyl)dihydrolipoyllysine + CO2 (R01702, EC 1.2.4.4). Catalysed by 2-oxoisovalerate dehydrogenase E1 component subunit alpha: pdhA; 2-oxoisovalerate dehydrogenase E1 component subunit beta: KG102_05140, KG102_17285.
1,4-beta-D-Mannan <=> D-Mannose. 1,4-beta-D-Mannan + (n-1) H2O <=> n D-Mannose (R01332, EC 3.2.1.78). Catalysed by mannan endo-1,4-beta-mannosidase: KG102_14195.
L-Alanine <=> Pyruvate. L-Alanine + NAD+ + H2O <=> Pyruvate + Ammonia + NADH + H+ (R00396, EC 1.4.1.1). Catalysed by alanine dehydrogenase: ald (KG102_07745).
L-Alanine <=> D-Alanine (R00401, EC 5.1.1.1). Catalysed by alanine racemase: alr (KG102_13195).
2,3-Dihydroxytoluene <=> 2-Hydroxy-6-keto-2,4-heptadienoate. 2,3-Dihydroxytoluene + Oxygen <=> 2-Hydroxy-6-keto-2,4-heptadienoate (R04089, EC 1.13.11.2). Catalysed by catechol 2,3-dioxygenase: KG102_05345.
Indole <=> L-Tryptophan. L-Serine + Indole <=> L-Tryptophan + H2O (R00674, EC 4.2.1.20). Catalysed by tryptophan synthase alpha chain: KG102_07910; tryptophan synthase beta chain: trpB.
Pyridoxal phosphate <=> Pyridoxamine phosphate. Pyridoxamine phosphate + H2O + Oxygen <=> Pyridoxal phosphate + Ammonia + Hydrogen peroxide (R00277, EC 1.4.3.5). Catalysed by pyridoxamine 5'-phosphate oxidase: pdxH.
D-Gluconic acid <=> 6-Phospho-D-gluconate. ATP + D-Gluconic acid <=> ADP + 6-Phospho-D-gluconate (R01737, EC 2.7.1.12). Catalysed by gluconokinase: KG102_00860.
O-Phospho-L-serine <=> L-Cysteine. O-Phospho-L-serine + Hydrogen sulfide <=> L-Cysteine + Orthophosphate (R07274, EC 2.5.1.47). Catalysed by cysteine synthase: cysK.
Androstenedione <=> Androsta-1,4-diene-3,17-dione. Androstenedione + Acceptor <=> Androsta-1,4-diene-3,17-dione + Reduced acceptor (R09884, EC 1.3.99.4). Catalysed by 3-oxosteroid 1-dehydrogenase: KG102_05245.
Thymine <=> Thymidine. Thymidine + Orthophosphate <=> Thymine + 2-Deoxy-D-ribose 1-phosphate (R01570, EC 2.4.2.4). Catalysed by thymidine phosphorylase: KG102_03705.
Thymidine <=> dTMP. ATP + Thymidine <=> ADP + dTMP (R01567, EC 2.7.1.21). Catalysed by thymidine kinase: KG102_10170.
dTTP <=> dTMP. dTTP + H2O <=> dTMP + Diphosphate (R11323, EC 3.6.1.-). Catalysed by nucleoside triphosphate pyrophosphatase: maf.
Thymidine <=> dTMP. dTMP + H2O <=> Thymidine + Orthophosphate (R01569, EC 3.1.3.5). Catalysed by 5'-nucleotidase: KG102_14995.
3-Oxopimeloyl-CoA <=> Glutaryl-CoA. 3-Oxopimeloyl-CoA + CoA <=> Glutaryl-CoA + Acetyl-CoA (R05586, EC 2.3.1.16). Catalysed by acetyl-CoA acyltransferase: KG102_10020.
Biotin <=> Biotinyl-5'-AMP. ATP + Biotin <=> Diphosphate + Biotinyl-5'-AMP (R01074, EC 6.3.4.15). Catalysed by BirA family transcriptional regulator, biotin operon repressor / biotin---[acetyl-CoA-carboxylase] ligase: KG102_03815.
Biotinyl-5'-AMP <=> Holo-[carboxylase]. Biotinyl-5'-AMP + Apo-[carboxylase] <=> AMP + Holo-[carboxylase] (R05145, EC 6.3.4.15). Catalysed by BirA family transcriptional regulator, biotin operon repressor / biotin---[acetyl-CoA-carboxylase] ligase: KG102_03815.
(S)-Allantoin <=> (R)(-)-Allantoin (R03925, EC 5.1.99.3). Catalysed by allantoin racemase: KG102_15380.
Allantoate <=> (S)-Ureidoglycine. Allantoate + H2O <=> (S)-Ureidoglycine + Ammonia + CO2 (R02423, EC 3.5.3.9). Catalysed by allantoate deiminase: KG102_15410.
Urea <=> Urea-1-carboxylate. ATP + Urea + HCO3- <=> ADP + Orthophosphate + Urea-1-carboxylate (R00774, EC 6.3.4.6). Catalysed by urea/guanidine carboxylase: uca (KG102_02135).
Urea-1-carboxylate <=> CO2. Urea-1-carboxylate + H2O <=> 2 CO2 + 2 Ammonia (R00005, EC 3.5.1.54). Catalysed by allophanate hydrolase: atzF (KG102_02140).
HCO3- <=> CO2. HCO3- + H+ <=> CO2 + H2O (R10092, EC 4.2.1.1). Catalysed by carbonic anhydrase: KG102_03350.
(S)-Ureidoglycine <=> Glycine. (S)-Ureidoglycine + Glyoxylate <=> Glycine + Oxalureate (R10908, EC 2.6.1.112). Catalysed by (S)-ureidoglycine---glyoxylate transaminase: KG102_15405.
ADP-glucose <=> alpha-Maltose 1-phosphate. ADP-glucose + D-Glucose 1-phosphate <=> ADP + alpha-Maltose 1-phosphate (R11530, EC 2.4.1.342). Catalysed by alpha-maltose-1-phosphate synthase: glgA (KG102_07580).
alpha-Maltose 1-phosphate <=> Amylose. alpha-Maltose 1-phosphate + Amylose(n) <=> Orthophosphate + Amylose(n+2) (R09994, EC 2.4.99.16). Catalysed by starch synthase (maltosyl-transferring): KG102_04145.
Starch <=> Dextrin. Starch <=> Dextrin + Maltose (R02112, EC 3.2.1.1, 3.2.1.133). Catalysed by alpha-amylase: KG102_11045; cyclomaltodextrinase / maltogenic alpha-amylase / neopullulanase: KG102_14335; maltose alpha-D-glucosyltransferase / alpha-amylase: treS (KG102_04140).
Cyclomaltodextrin <=> Maltodextrin. Cyclomaltodextrin + H2O <=> Maltodextrin (R03122, EC 3.2.1.54). Catalysed by cyclomaltodextrinase / maltogenic alpha-amylase / neopullulanase: KG102_14335.
Maltodextrin <=> Maltose. Maltodextrin + H2O <=> Maltose (R11262, EC 3.2.1.1, 3.2.1.133). Catalysed by alpha-amylase: KG102_11045; cyclomaltodextrinase / maltogenic alpha-amylase / neopullulanase: KG102_14335; maltose alpha-D-glucosyltransferase / alpha-amylase: treS.
Maltose <=> D-Glucose. Maltose + H2O <=> 2 D-Glucose (R00028, EC 3.2.1.20). Catalysed by alpha-glucosidase: KG102_11040.
Maltose <=> alpha,alpha-Trehalose (R01557, EC 5.4.99.16). Catalysed by maltose alpha-D-glucosyltransferase / alpha-amylase: treS.
Maltose <=> D-Glucose. Amylose + n D-Glucose <=> n Maltose (R05196, EC 2.4.1.25). Catalysed by 4-alpha-glucanotransferase: malQ.
Maltose <=> alpha-Maltose 1-phosphate. ATP + Maltose <=> ADP + alpha-Maltose 1-phosphate (R09945, EC 2.7.1.175). Catalysed by maltokinase: KG102_04135.
Tetrahydrobiopterin <=> 4a-Hydroxytetrahydrobiopterin. L-Phenylalanine + Tetrahydrobiopterin + Oxygen <=> L-Tyrosine + 4a-Hydroxytetrahydrobiopterin (R07211, EC 1.14.16.1). Catalysed by phenylalanine-4-hydroxylase: KG102_08675.
4a-Hydroxytetrahydrobiopterin <=> Dihydrobiopterin. 4a-Hydroxytetrahydrobiopterin <=> Dihydrobiopterin + H2O (R04734, EC 4.2.1.96). Catalysed by 4a-hydroxytetrahydrobiopterin dehydratase: KG102_04410.
Tetrahydrobiopterin <=> 7,8-Dihydrobiopterin. Tetrahydrobiopterin + NADP+ <=> 7,8-Dihydrobiopterin + NADPH + H+ (R11765, EC 1.5.1.3). Catalysed by dihydrofolate reductase: KG102_06770.
Naringenin <=> Naringenin 7-O-beta-D-glucoside. Naringenin 7-O-beta-D-glucoside + H2O <=> Naringenin + beta-D-Glucose (R13081, EC 3.2.1.21). Catalysed by beta-glucosidase: KG102_01275, KG102_12515, KG102_17820; beta-glucosidase: KG102_04030.
L-2,4-Diaminobutanoate <=> 1,3-Diaminopropane. L-2,4-Diaminobutanoate <=> 1,3-Diaminopropane + CO2 (R07650, EC 4.1.1.86). Catalysed by L-2,4-diaminobutyrate decarboxylase: KG102_16995.
(S)-4-Hydroxymandelonitrile <=> Dhurrin. Dhurrin + H2O <=> (S)-4-Hydroxymandelonitrile + beta-D-Glucose (R10035, EC 3.2.1.21). Catalysed by beta-glucosidase: KG102_01275, KG102_12515, KG102_17820; beta-glucosidase: KG102_04030.
Reduced FMN <=> FMN. Reduced FMN + NADP+ <=> FMN + NADPH + H+ (R05706, EC 1.5.1.38). Catalysed by FMN reductase: KG102_14295.
2-Hydroxyhepta-2,4-dienedioate <=> 2,4-Dihydroxyhept-2-enedioate. 2-Hydroxyhepta-2,4-dienedioate + H2O <=> 2,4-Dihydroxyhept-2-enedioate (R06897, EC 4.2.1.-). Catalysed by 2-oxo-hept-3-ene-1,7-dioate hydratase: KG102_08640.
